CH (cumbof/muODE): TCA cycle VII (acetate-producers)
Organism: an organism or community that the file does not name
21 reactions and 3 genes.

- Citrate ⇌ Isocitrate in the cytosol. citrate hydroxymutase (EC 4.2.1.3), encoded by CP036523_1_1921. KEGG R01324; MetaNetX MNXR95384.
- NADP + Isocitrate → CO2 + NADPH + 2-Oxoglutarate in the cytosol. Isocitrate:NADP+ oxidoreductase (decarboxylating) (EC 1.1.1.42), encoded by CP036523_1_1920. KEGG R00267; MetaNetX MNXR100781.
- NADP + Isocitrate ⇌ H+ + NADPH + Oxalosuccinate in the cytosol. Isocitrate:NADP+ oxidoreductase (decarboxylating) (EC 1.1.1.42), encoded by CP036523_1_1920. KEGG R01899; MetaNetX MNXR105340.
- H+ + Oxalosuccinate → CO2 + 2-Oxoglutarate in the cytosol. oxalosuccinate carboxy-lyase (2-oxoglutarate-forming) (EC 1.1.1.42), encoded by CP036523_1_1920. KEGG R00268; MetaNetX MNXR105305.
- NADP + D-threo-Isocitric acid ⇌ H+ + NADPH + Oxalosuccinate in the cytosol. Isocitrate:NADP+ oxidoreductase (EC 1.1.1.42), encoded by CP036523_1_1920.
- NADP + D-erythro-Isocitric acid ⇌ H+ + NADPH + Oxalosuccinate in the cytosol. Isocitrate:NADP+ oxidoreductase (EC 1.1.1.42), encoded by CP036523_1_1920.
- Isocitrate ⇌ H2O + cis-Aconitate in the cytosol. isocitrate hydro-lyase (cis-aconitate-forming) (EC 4.2.1.3), encoded by CP036523_1_1921. KEGG R01900; MetaNetX MNXR95387.
- Citrate ⇌ H2O + cis-Aconitate in the cytosol. citrate hydro-lyase (cis-aconitate-forming) (EC 4.2.1.3), encoded by CP036523_1_1921. KEGG R01325; MetaNetX MNXR95386.
- D-threo-Isocitric acid ⇌ H2O + cis-Aconitate in the cytosol. isocitrate hydro-lyase (cis-aconitate-forming) (EC 4.2.1.3), encoded by CP036523_1_1921.
- D-erythro-Isocitric acid ⇌ H2O + cis-Aconitate in the cytosol. isocitrate hydro-lyase (cis-aconitate-forming) (EC 4.2.1.3), encoded by CP036523_1_1921.
- Citrate ⇌ D-threo-Isocitric acid in the cytosol. citrate hydroxymutase (EC 4.2.1.3), encoded by CP036523_1_1921.
- NADP + D-threo-Isocitric acid → CO2 + NADPH + 2-Oxoglutarate in the cytosol. Isocitrate:NADP+ oxidoreductase (decarboxylating) (EC 1.1.1.42), encoded by CP036523_1_1920.
- Citrate ⇌ D-erythro-Isocitric acid in the cytosol. citrate hydroxymutase (EC 4.2.1.3), encoded by CP036523_1_1921.
- NADP + D-erythro-Isocitric acid → CO2 + NADPH + 2-Oxoglutarate in the cytosol. Isocitrate:NADP+ oxidoreductase (decarboxylating) (EC 1.1.1.42), encoded by CP036523_1_1920.
- Fumarate + Menaquinol 8 → Succinate + Menaquinone 8 in the cytosol. fumarate reductase (EC 1.3.5.1), encoded by CP036523_1_1683.
- Succinate + Ubiquinone-8 → Fumarate + Ubiquinol-8 in the cytosol. fumarate reductase complex (i.e. FRD, involved in anaerobic respiration, repressed in aerobic respiration) (EC 1.3.5.1), encoded by CP036523_1_1683.
- Fumarate + 2-Demethylmenaquinol 8 → Succinate + 2-Demethylmenaquinone 8 in the cytosol. fumarate reductase (EC 1.3.5.1), encoded by CP036523_1_1683.
- Succinate + Ubiquinone-6 → Fumarate + Ubiquinol-6 in the cytosol. Succinic dehydrogenase (EC 1.3.5.1), encoded by CP036523_1_1683.
- Fumarate + Menaquinol6 → Succinate + Menaquinone6 in the cytosol. fumarate reductase (EC 1.3.5.1), encoded by CP036523_1_1683.
- Fumarate [cytosol] + mql7 [extracellular space] ⇌ Succinate [cytosol] + Menaquinone 7 [extracellular space]. succinate dehydrogenase (menaquinol 7:0 proton) (EC 1.3.5.1), encoded by CP036523_1_1683.
- Fumarate [cytosol] + methymenaquinol 7 [extracellular space] → Succinate [cytosol] + methylmenaquinone 7 [extracellular space]. succinate dehydrogenase (methylmenaquinol 7: 0proton) (EC 1.3.5.1), encoded by CP036523_1_1683.